Biosynthesis of secondary metabolites - Gordonia sp. KTR9 (part 1 of 3)
KEGG pathway gor01110
Organism: Gordonia sp. KTR9 (Prokaryotes > Bacteria > Actinomycetota > Gordonia)
Derived from the reference map by orthology, which does not show that the pathway is active here.
Class: Pathway map

## Valine/isoleucine biosynthesis, pyruvate => valine / 2-oxobutanoate => isoleucine (module M00019, complete in this genome)
1. Pyruvate <=> (S)-2-Acetolactate. (S)-2-Acetolactate + CO2 <=> 2 Pyruvate (R00226, EC 2.2.1.6). Catalysed by acetolactate synthase I/II/III large subunit: KTR9_2315, KTR9_3269, KTR9_4402; acetolactate synthase I/III small subunit: KTR9_3268.
2. (S)-2-Acetolactate <=> 3-Hydroxy-3-methyl-2-oxobutanoic acid (R05071, EC 1.1.1.86). Catalysed by ketol-acid reductoisomerase: KTR9_3267.
3. 3-Hydroxy-3-methyl-2-oxobutanoic acid <=> (R)-2,3-Dihydroxy-3-methylbutanoate. (R)-2,3-Dihydroxy-3-methylbutanoate + NADP+ <=> 3-Hydroxy-3-methyl-2-oxobutanoic acid + NADPH + H+ (R04440, EC 1.1.1.86). Catalysed by ketol-acid reductoisomerase: KTR9_3267.
  Alternative to steps 2-3: (S)-2-Acetolactate => (R)-2,3-Dihydroxy-3-methylbutanoate. (R)-2,3-Dihydroxy-3-methylbutanoate + NADP+ <=> (S)-2-Acetolactate + NADPH + H+ (R04439, EC 1.1.1.86). Catalysed by ketol-acid reductoisomerase: KTR9_3267.
4. (R)-2,3-Dihydroxy-3-methylbutanoate <=> 3-Methyl-2-oxobutanoic acid. (R)-2,3-Dihydroxy-3-methylbutanoate <=> 3-Methyl-2-oxobutanoic acid + H2O (R04441, EC 4.2.1.9). Catalysed by dihydroxy-acid dehydratase: KTR9_3272, KTR9_4655.
5. 3-Methyl-2-oxobutanoic acid <=> L-Valine. L-Valine + 2-Oxoglutarate <=> 3-Methyl-2-oxobutanoic acid + L-Glutamate (R01214, EC 2.6.1.42). Catalysed by branched-chain amino acid aminotransferase: KTR9_3062.
6. New starting compound: 2-Oxobutanoate <=> (S)-2-Aceto-2-hydroxybutanoate. Pyruvate + 2-Oxobutanoate <=> (S)-2-Aceto-2-hydroxybutanoate + CO2 (R08648, EC 2.2.1.6). Catalysed by acetolactate synthase I/II/III large subunit: KTR9_2315, KTR9_3269, KTR9_4402; acetolactate synthase I/III small subunit: KTR9_3268.
7. (S)-2-Aceto-2-hydroxybutanoate <=> (R)-3-Hydroxy-3-methyl-2-oxopentanoate (R05069, EC 1.1.1.86). Catalysed by ketol-acid reductoisomerase: KTR9_3267.
8. (R)-3-Hydroxy-3-methyl-2-oxopentanoate <=> (R)-2,3-Dihydroxy-3-methylpentanoate. (R)-2,3-Dihydroxy-3-methylpentanoate + NADP+ <=> (R)-3-Hydroxy-3-methyl-2-oxopentanoate + NADPH + H+ (R05068, EC 1.1.1.86). Catalysed by ketol-acid reductoisomerase: KTR9_3267.
9. (R)-2,3-Dihydroxy-3-methylpentanoate <=> (S)-3-Methyl-2-oxopentanoic acid. (R)-2,3-Dihydroxy-3-methylpentanoate <=> (S)-3-Methyl-2-oxopentanoic acid + H2O (R05070, EC 4.2.1.9). Catalysed by dihydroxy-acid dehydratase: KTR9_3272, KTR9_4655.
10. (S)-3-Methyl-2-oxopentanoic acid <=> L-Isoleucine. L-Isoleucine + 2-Oxoglutarate <=> (S)-3-Methyl-2-oxopentanoic acid + L-Glutamate (R02199, EC 2.6.1.42). Catalysed by branched-chain amino acid aminotransferase: KTR9_3062.

## Histidine biosynthesis, PRPP => histidine (module M00026, complete in this genome)
1. 5-Phospho-alpha-D-ribose 1-diphosphate <=> 1-(5-Phospho-D-ribosyl)-ATP. 1-(5-Phospho-D-ribosyl)-ATP + Diphosphate <=> ATP + 5-Phospho-alpha-D-ribose 1-diphosphate (R01071, EC 2.4.2.17). Catalysed by ATP phosphoribosyltransferase: KTR9_2362.
2. 1-(5-Phospho-D-ribosyl)-ATP <=> Phosphoribosyl-AMP. 1-(5-Phospho-D-ribosyl)-ATP + H2O <=> Phosphoribosyl-AMP + Diphosphate (R04035, EC 3.6.1.31). Catalysed by phosphoribosyl-ATP pyrophosphohydrolase: KTR9_2361.
3. Phosphoribosyl-AMP <=> 5-(5-Phospho-D-ribosylaminoformimino)-1-(5-phosphoribosyl)-imidazole-4-carboxamide. Phosphoribosyl-AMP + H2O <=> 5-(5-Phospho-D-ribosylaminoformimino)-1-(5-phosphoribosyl)-imidazole-4-carboxamide (R04037, EC 3.5.4.19). Catalysed by phosphoribosyl-AMP cyclohydrolase: KTR9_2947.
4. 5-(5-Phospho-D-ribosylaminoformimino)-1-(5-phosphoribosyl)-imidazole-4-carboxamide <=> N-(5'-Phospho-D-1'-ribulosylformimino)-5-amino-1-(5''-phospho-D-ribosyl)-4-imidazolecarboxamide (R04640, EC 5.3.1.16). Catalysed by phosphoribosyl isomerase A: KTR9_2950.
5. N-(5'-Phospho-D-1'-ribulosylformimino)-5-amino-1-(5''-phospho-D-ribosyl)-4-imidazolecarboxamide <=> D-erythro-1-(Imidazol-4-yl)glycerol 3-phosphate. N-(5'-Phospho-D-1'-ribulosylformimino)-5-amino-1-(5''-phospho-D-ribosyl)-4-imidazolecarboxamide + L-Glutamine <=> D-erythro-1-(Imidazol-4-yl)glycerol 3-phosphate + 1-(5'-Phosphoribosyl)-5-amino-4-imidazolecarboxamide + L-Glutamate (R04558, EC 4.3.2.10). Catalysed by imidazole glycerol-phosphate synthase subunit HisF: KTR9_2948; imidazole glycerol-phosphate synthase subunit HisH: KTR9_2952.
6. D-erythro-1-(Imidazol-4-yl)glycerol 3-phosphate <=> 3-(Imidazol-4-yl)-2-oxopropyl phosphate. D-erythro-1-(Imidazol-4-yl)glycerol 3-phosphate <=> 3-(Imidazol-4-yl)-2-oxopropyl phosphate + H2O (R03457, EC 4.2.1.19). Catalysed by imidazoleglycerol-phosphate dehydratase: KTR9_2953.
7. 3-(Imidazol-4-yl)-2-oxopropyl phosphate <=> L-Histidinol phosphate. L-Histidinol phosphate + 2-Oxoglutarate <=> 3-(Imidazol-4-yl)-2-oxopropyl phosphate + L-Glutamate (R03243, EC 2.6.1.9). Catalysed by histidinol-phosphate aminotransferase: KTR9_0291, KTR9_2312, KTR9_2954, KTR9_3084.
8. L-Histidinol phosphate <=> L-Histidinol. L-Histidinol phosphate + H2O <=> L-Histidinol + Orthophosphate (R03013, EC 3.1.3.15). Catalysed by histidinol-phosphatase: KTR9_3499.
9. L-Histidinol <=> L-Histidinal. L-Histidinol + NAD+ <=> L-Histidinal + NADH + H+ (R03012, EC 1.1.1.23). Catalysed by histidinol dehydrogenase: KTR9_2955.
10. L-Histidinal <=> L-Histidine. L-Histidinal + H2O + NAD+ <=> L-Histidine + NADH + H+ (R01163, EC 1.1.1.23). Catalysed by histidinol dehydrogenase: KTR9_2955.

## C5 isoprenoid biosynthesis, non-mevalonate pathway (module M00096, complete in this genome)
1. D-Glyceraldehyde 3-phosphate + Pyruvate <=> 1-Deoxy-D-xylulose 5-phosphate. Pyruvate + D-Glyceraldehyde 3-phosphate <=> 1-Deoxy-D-xylulose 5-phosphate + CO2 (R05636, EC 2.2.1.7). Catalysed by 1-deoxy-D-xylulose-5-phosphate synthase: KTR9_2175.
2. 1-Deoxy-D-xylulose 5-phosphate <=> 2-C-Methyl-D-erythritol 4-phosphate. 2-C-Methyl-D-erythritol 4-phosphate + NADP+ <=> 1-Deoxy-D-xylulose 5-phosphate + NADPH + H+ (R05688, EC 1.1.1.267). Catalysed by 1-deoxy-D-xylulose-5-phosphate reductoisomerase: KTR9_2045.
3. 2-C-Methyl-D-erythritol 4-phosphate <=> 4-(Cytidine 5'-diphospho)-2-C-methyl-D-erythritol. 2-C-Methyl-D-erythritol 4-phosphate + CTP <=> 4-(Cytidine 5'-diphospho)-2-C-methyl-D-erythritol + Diphosphate (R05633, EC 2.7.7.60). Catalysed by 2-C-methyl-D-erythritol 4-phosphate cytidylyltransferase: KTR9_0869.
4. 4-(Cytidine 5'-diphospho)-2-C-methyl-D-erythritol <=> 2-Phospho-4-(cytidine 5'-diphospho)-2-C-methyl-D-erythritol. 4-(Cytidine 5'-diphospho)-2-C-methyl-D-erythritol + ATP <=> 2-Phospho-4-(cytidine 5'-diphospho)-2-C-methyl-D-erythritol + ADP (R05634, EC 2.7.1.148). Catalysed by 4-diphosphocytidyl-2-C-methyl-D-erythritol kinase: KTR9_1431.
5. 2-Phospho-4-(cytidine 5'-diphospho)-2-C-methyl-D-erythritol <=> 2-C-Methyl-D-erythritol 2,4-cyclodiphosphate. 2-Phospho-4-(cytidine 5'-diphospho)-2-C-methyl-D-erythritol <=> 2-C-Methyl-D-erythritol 2,4-cyclodiphosphate + CMP (R05637, EC 4.6.1.12). Catalysed by 2-C-methyl-D-erythritol 2,4-cyclodiphosphate synthase: KTR9_0870.
6. 2-C-Methyl-D-erythritol 2,4-cyclodiphosphate <=> 1-Hydroxy-2-methyl-2-butenyl 4-diphosphate. 2-C-Methyl-D-erythritol 2,4-cyclodiphosphate + 2 Reduced ferredoxin <=> 1-Hydroxy-2-methyl-2-butenyl 4-diphosphate + H2O + 2 Oxidized ferredoxin (R08689, EC 1.17.7.1). Catalysed by (E)-4-hydroxy-3-methylbut-2-enyl-diphosphate synthase: KTR9_2047. Alternatively: 1-Hydroxy-2-methyl-2-butenyl 4-diphosphate + H2O + Oxidized flavodoxin <=> 2-C-Methyl-D-erythritol 2,4-cyclodiphosphate + Reduced flavodoxin (R10859, EC 1.17.7.3). Catalysed by (E)-4-hydroxy-3-methylbut-2-enyl-diphosphate synthase: KTR9_2047.
7. 1-Hydroxy-2-methyl-2-butenyl 4-diphosphate <=> Isopentenyl diphosphate. 1-Hydroxy-2-methyl-2-butenyl 4-diphosphate + 2 Reduced ferredoxin + 2 H+ <=> Isopentenyl diphosphate + 2 Oxidized ferredoxin + H2O (R05884, EC 1.17.7.4). Catalysed by 4-hydroxy-3-methylbut-2-en-1-yl diphosphate reductase: KTR9_1639.
8. Isopentenyl diphosphate <=> Dimethylallyl diphosphate (R01123, EC 5.3.3.2). Catalysed by isopentenyl-diphosphate Delta-isomerase: KTR9_4489.

## Siroheme biosynthesis, glutamyl-tRNA => siroheme (module M00846, complete in this genome)
1. L-Glutamyl-tRNA(Glu) <=> (S)-4-Amino-5-oxopentanoate. L-Glutamyl-tRNA(Glu) + NADPH + H+ <=> (S)-4-Amino-5-oxopentanoate + tRNA(Glu) + NADP+ (R04109, EC 1.2.1.70). Catalysed by glutamyl-tRNA reductase: KTR9_0912.
2. (S)-4-Amino-5-oxopentanoate <=> 5-Aminolevulinate. 5-Aminolevulinate <=> (S)-4-Amino-5-oxopentanoate (R02272, EC 5.4.3.8). Catalysed by glutamate-1-semialdehyde 2,1-aminomutase: KTR9_0925.
3. 5-Aminolevulinate <=> Porphobilinogen. 2 5-Aminolevulinate <=> Porphobilinogen + 2 H2O (R00036, EC 4.2.1.24). Catalysed by porphobilinogen synthase: KTR9_0915.
4. Porphobilinogen <=> Hydroxymethylbilane. 4 Porphobilinogen + H2O <=> Hydroxymethylbilane + 4 Ammonia (R00084, EC 2.5.1.61). Catalysed by hydroxymethylbilane synthase: KTR9_0913.
5. Hydroxymethylbilane <=> Uroporphyrinogen III. Hydroxymethylbilane <=> Uroporphyrinogen III + H2O (R03165, EC 4.2.1.75). Catalysed by uroporphyrinogen-III synthase: KTR9_3533; uroporphyrinogen III methyltransferase / synthase: KTR9_0914.
6. Uroporphyrinogen III <=> Precorrin 2. 2 S-Adenosyl-L-methionine + Uroporphyrinogen III <=> 2 S-Adenosyl-L-homocysteine + Precorrin 2 (R03194, EC 2.1.1.107). Catalysed by uroporphyrin-III C-methyltransferase / precorrin-2 dehydrogenase / sirohydrochlorin ferrochelatase: KTR9_2067; uroporphyrinogen III methyltransferase / synthase: KTR9_0914.
7. Precorrin 2 <=> Sirohydrochlorin. Precorrin 2 + NAD+ <=> Sirohydrochlorin + NADH + H+ (R03947, EC 1.3.1.76). Catalysed by uroporphyrin-III C-methyltransferase / precorrin-2 dehydrogenase / sirohydrochlorin ferrochelatase: KTR9_2067.
8. Sirohydrochlorin <=> Siroheme. Siroheme + 2 H+ <=> Fe2+ + Sirohydrochlorin (R02864, EC 4.99.1.4). Catalysed by uroporphyrin-III C-methyltransferase / precorrin-2 dehydrogenase / sirohydrochlorin ferrochelatase: KTR9_2067.

## Glyoxylate cycle (module M00012, complete in this genome)
1. Acetyl-CoA + Oxaloacetate <=> Citrate. Citrate + CoA <=> Acetyl-CoA + H2O + Oxaloacetate (R00351, EC 2.3.3.1). Catalysed by citrate synthase: KTR9_1165, KTR9_1177.
2. Citrate <=> cis-Aconitate. Citrate <=> cis-Aconitate + H2O (R01325, EC 4.2.1.3). Catalysed by aconitate hydratase: KTR9_2319, KTR9_4710.
3. cis-Aconitate <=> Isocitrate. Isocitrate <=> cis-Aconitate + H2O (R01900, EC 4.2.1.3). Catalysed by aconitate hydratase: KTR9_2319, KTR9_4710.
4. Isocitrate <=> Glyoxylate. Isocitrate <=> Succinate + Glyoxylate (R00479, EC 4.1.3.1). Catalysed by isocitrate/methylisocitrate lyase: KTR9_0648.
5. Acetyl-CoA + Glyoxylate <=> (S)-Malate. (S)-Malate + CoA <=> Acetyl-CoA + H2O + Glyoxylate (R00472, EC 2.3.3.9). Catalysed by malate synthase: KTR9_2643.
6. (S)-Malate <=> Oxaloacetate. (S)-Malate + NAD+ <=> Oxaloacetate + NADH + H+ (R00342, EC 1.1.1.37). Catalysed by malate dehydrogenase: KTR9_2656.

## Threonine biosynthesis, aspartate => homoserine => threonine (module M00018, complete in this genome)
1. L-Aspartate <=> 4-Phospho-L-aspartate. ATP + L-Aspartate <=> ADP + 4-Phospho-L-aspartate (R00480, EC 2.7.2.4). Catalysed by aspartate kinase: KTR9_0387.
2. 4-Phospho-L-aspartate <=> L-Aspartate 4-semialdehyde. L-Aspartate 4-semialdehyde + Orthophosphate + NADP+ <=> 4-Phospho-L-aspartate + NADPH + H+ (R02291, EC 1.2.1.11). Catalysed by aspartate-semialdehyde dehydrogenase: KTR9_0388.
3. L-Aspartate 4-semialdehyde <=> L-Homoserine. L-Homoserine + NAD+ <=> L-Aspartate 4-semialdehyde + NADH + H+ (R01773, EC 1.1.1.3). Catalysed by homoserine dehydrogenase: KTR9_1848. Alternatively: L-Homoserine + NADP+ <=> L-Aspartate 4-semialdehyde + NADPH + H+ (R01775, EC 1.1.1.3). Catalysed by homoserine dehydrogenase: KTR9_1848.
4. L-Homoserine <=> O-Phospho-L-homoserine. ATP + L-Homoserine <=> ADP + O-Phospho-L-homoserine (R01771, EC 2.7.1.39). Catalysed by homoserine kinase: KTR9_1850.
5. O-Phospho-L-homoserine <=> L-Threonine. O-Phospho-L-homoserine + H2O <=> L-Threonine + Orthophosphate (R01466, EC 4.2.3.1). Catalysed by threonine synthase: KTR9_1849.

## Leucine biosynthesis, 2-oxoisovalerate => 2-oxoisocaproate (module M00432, complete in this genome)
1. 3-Methyl-2-oxobutanoic acid + Acetyl-CoA <=> alpha-Isopropylmalate. alpha-Isopropylmalate + CoA <=> Acetyl-CoA + 3-Methyl-2-oxobutanoic acid + H2O (R01213, EC 2.3.3.13). Catalysed by 2-isopropylmalate synthase: KTR9_0379.
2. alpha-Isopropylmalate <=> (2R,3S)-3-Isopropylmalate. alpha-Isopropylmalate <=> 2-Isopropylmaleate + H2O (R03968, EC 4.2.1.33). Catalysed by 3-isopropylmalate/(R)-2-methylmalate dehydratase large subunit: KTR9_3171, KTR9_3254; 3-isopropylmalate/(R)-2-methylmalate dehydratase small subunit: KTR9_3170, KTR9_3253. Then: (2R,3S)-3-Isopropylmalate <=> 2-Isopropylmaleate + H2O (R04001, EC 4.2.1.33). Catalysed by 3-isopropylmalate/(R)-2-methylmalate dehydratase large subunit: KTR9_3171, KTR9_3254; 3-isopropylmalate/(R)-2-methylmalate dehydratase small subunit: KTR9_3170, KTR9_3253.
3. (2R,3S)-3-Isopropylmalate => 4-Methyl-2-oxopentanoate. (2R,3S)-3-Isopropylmalate + NAD+ <=> (2S)-2-Isopropyl-3-oxosuccinate + NADH + H+ (R04426, EC 1.1.1.85). Catalysed by 3-isopropylmalate dehydrogenase: KTR9_2766, KTR9_3261. Then: 4-Methyl-2-oxopentanoate + CO2 <=> (2S)-2-Isopropyl-3-oxosuccinate (R01652). Non-enzymatic.

## dTDP-L-Rha biosynthesis, Glc-1P => dTDP-L-Rha (module M00793, complete in this genome)
1. D-Glucose 1-phosphate <=> dTDP-glucose. dTTP + D-Glucose 1-phosphate <=> Diphosphate + dTDP-glucose (R02328, EC 2.7.7.24). Catalysed by glucose-1-phosphate thymidylyltransferase: KTR9_0470, KTR9_1049.
2. dTDP-glucose <=> dTDP-4-oxo-6-deoxy-D-glucose. dTDP-glucose <=> dTDP-4-oxo-6-deoxy-D-glucose + H2O (R06513, EC 4.2.1.46). Catalysed by dTDP-glucose 4,6-dehydratase: KTR9_0469, KTR9_1050.
3. dTDP-4-oxo-6-deoxy-D-glucose <=> dTDP-4-dehydro-beta-L-rhamnose (R06514, EC 5.1.3.13). Catalysed by dTDP-4-dehydrorhamnose 3,5-epimerase: KTR9_0471.
4. dTDP-4-dehydro-beta-L-rhamnose <=> dTDP-L-rhamnose. dTDP-L-rhamnose + NADP+ <=> dTDP-4-dehydro-beta-L-rhamnose + NADPH + H+ (R02777, EC 1.1.1.133). Catalysed by dTDP-4-dehydrorhamnose reductase: KTR9_1790.

## C10-C20 isoprenoid biosynthesis, bacteria (module M00364, complete in this genome)
1. Dimethylallyl diphosphate + Isopentenyl diphosphate <=> Geranyl diphosphate. Dimethylallyl diphosphate + Isopentenyl diphosphate <=> Diphosphate + Geranyl diphosphate (R01658, EC 2.5.1.1). Catalysed by geranylgeranyl diphosphate synthase, type I: KTR9_3024, KTR9_4461.
2. Geranyl diphosphate + Isopentenyl diphosphate <=> trans,trans-Farnesyl diphosphate. Geranyl diphosphate + Isopentenyl diphosphate <=> Diphosphate + trans,trans-Farnesyl diphosphate (R02003, EC 2.5.1.10). Catalysed by geranylgeranyl diphosphate synthase, type I: KTR9_3024, KTR9_4461.
3. trans,trans-Farnesyl diphosphate + Isopentenyl diphosphate <=> Geranylgeranyl diphosphate. trans,trans-Farnesyl diphosphate + Isopentenyl diphosphate <=> Diphosphate + Geranylgeranyl diphosphate (R02061, EC 2.5.1.29). Catalysed by geranylgeranyl diphosphate synthase, type I: KTR9_3024, KTR9_4461.

## Heme biosynthesis, plants and bacteria, glutamate => heme (module M00121, partly present)
1. L-Glutamate <=> L-Glutamyl-tRNA(Glu). tRNA(Glu) + L-Glutamate + ATP <=> L-Glutamyl-tRNA(Glu) + Diphosphate + AMP (R05578, EC 6.1.1.17). Catalysed by glutamyl-tRNA synthetase: KTR9_0349, KTR9_3257.
2. L-Glutamyl-tRNA(Glu) <=> (S)-4-Amino-5-oxopentanoate. Reaction R04109 (KTR9_0912), as in step 1 of module M00846.
3. (S)-4-Amino-5-oxopentanoate <=> 5-Aminolevulinate. Reaction R02272 (KTR9_0925), as in step 2 of module M00846.
4. 5-Aminolevulinate <=> Porphobilinogen. Reaction R00036 (KTR9_0915), as in step 3 of module M00846.
5. Porphobilinogen <=> Hydroxymethylbilane. Reaction R00084 (KTR9_0913), as in step 4 of module M00846.
6. Hydroxymethylbilane <=> Uroporphyrinogen III. Reaction R03165 (KTR9_3533, KTR9_0914), as in step 5 of module M00846.
7. Uroporphyrinogen III <=> Coproporphyrinogen III. Uroporphyrinogen III <=> Coproporphyrinogen III + 4 CO2 (R03197, EC 4.1.1.37). Catalysed by uroporphyrinogen decarboxylase: KTR9_2180.
8. Coproporphyrinogen III <=> Protoporphyrinogen IX. Reaction R03220 or R06895. No gene is listed for this step.
9. Protoporphyrinogen IX <=> Protoporphyrin. Protoporphyrinogen IX + 3 Oxygen <=> Protoporphyrin + 3 Hydrogen peroxide (R03222, EC 1.3.3.4). Catalysed by protoporphyrinogen/coproporphyrinogen III oxidase: KTR9_2181.
10. Protoporphyrin <=> Heme. Protoporphyrin + Fe2+ <=> Heme + 2 H+ (R00310, EC 4.98.1.1). Catalysed by protoporphyrin/coproporphyrin ferrochelatase: KTR9_2327.

## Riboflavin biosynthesis, plants and bacteria, GTP => riboflavin/FMN/FAD (module M00125, partly present)
1. GTP <=> 2,5-Diamino-6-(5-phospho-D-ribosylamino)pyrimidin-4(3H)-one. GTP + 4 H2O <=> Formate + 2,5-Diamino-6-(5-phospho-D-ribosylamino)pyrimidin-4(3H)-one + 2 Orthophosphate (R00425, EC 3.5.4.25). Catalysed by 3,4-dihydroxy 2-butanone 4-phosphate synthase / GTP cyclohydrolase II: KTR9_2275, KTR9_4329.
2. 2,5-Diamino-6-(5-phospho-D-ribosylamino)pyrimidin-4(3H)-one <=> 5-Amino-6-(5'-phosphoribosylamino)uracil. 2,5-Diamino-6-(5-phospho-D-ribosylamino)pyrimidin-4(3H)-one + H2O <=> 5-Amino-6-(5'-phosphoribosylamino)uracil + Ammonia (R03459, EC 3.5.4.26). Catalysed by diaminohydroxyphosphoribosylaminopyrimidine deaminase / 5-amino-6-(5-phosphoribosylamino)uracil reductase: KTR9_2273.
3. 5-Amino-6-(5'-phosphoribosylamino)uracil <=> 5-Amino-6-(5'-phospho-D-ribitylamino)uracil. 5-Amino-6-(5'-phospho-D-ribitylamino)uracil + NADP+ <=> 5-Amino-6-(5'-phosphoribosylamino)uracil + NADPH + H+ (R03458, EC 1.1.1.193). Catalysed by diaminohydroxyphosphoribosylaminopyrimidine deaminase / 5-amino-6-(5-phosphoribosylamino)uracil reductase: KTR9_2273.
4. 5-Amino-6-(5'-phospho-D-ribitylamino)uracil <=> 5-Amino-6-(1-D-ribitylamino)uracil. Reaction R07280. No gene is listed for this step.
5. New starting compound: D-Ribulose 5-phosphate <=> L-3,4-Dihydroxybutan-2-one 4-phosphate. D-Ribulose 5-phosphate <=> L-3,4-Dihydroxybutan-2-one 4-phosphate + Formate (R07281, EC 4.1.99.12). Catalysed by 3,4-dihydroxy 2-butanone 4-phosphate synthase / GTP cyclohydrolase II: KTR9_2275, KTR9_4329.
6. 5-Amino-6-(1-D-ribitylamino)uracil + L-3,4-Dihydroxybutan-2-one 4-phosphate <=> 6,7-Dimethyl-8-(D-ribityl)lumazine. 5-Amino-6-(1-D-ribitylamino)uracil + L-3,4-Dihydroxybutan-2-one 4-phosphate <=> 6,7-Dimethyl-8-(D-ribityl)lumazine + 2 H2O + Orthophosphate (R04457, EC 2.5.1.78). Catalysed by 6,7-dimethyl-8-ribityllumazine synthase: KTR9_2276.
7. 6,7-Dimethyl-8-(D-ribityl)lumazine <=> Riboflavin. 2 6,7-Dimethyl-8-(D-ribityl)lumazine <=> Riboflavin + 5-Amino-6-(1-D-ribitylamino)uracil (R00066, EC 2.5.1.9). Catalysed by riboflavin synthase: KTR9_2274.
8. Riboflavin <=> FMN. ATP + Riboflavin <=> ADP + FMN (R00549, EC 2.7.1.26). Catalysed by riboflavin kinase / FMN adenylyltransferase: KTR9_2085.
9. FMN <=> FAD. ATP + FMN <=> Diphosphate + FAD (R00161, EC 2.7.7.2). Catalysed by riboflavin kinase / FMN adenylyltransferase: KTR9_2085.

## Lysine biosynthesis, DAP aminotransferase pathway, aspartate => lysine (module M00527, partly present)
1. L-Aspartate <=> 4-Phospho-L-aspartate. Reaction R00480 (KTR9_0387), as in step 1 of module M00018.
2. 4-Phospho-L-aspartate <=> L-Aspartate 4-semialdehyde. Reaction R02291 (KTR9_0388), as in step 2 of module M00018.
3. L-Aspartate 4-semialdehyde <=> (2S,4S)-4-Hydroxy-2,3,4,5-tetrahydrodipicolinate. L-Aspartate 4-semialdehyde + Pyruvate <=> (2S,4S)-4-Hydroxy-2,3,4,5-tetrahydrodipicolinate + H2O (R10147, EC 4.3.3.7). Catalysed by 4-hydroxy-tetrahydrodipicolinate synthase: KTR9_2107.
4. (2S,4S)-4-Hydroxy-2,3,4,5-tetrahydrodipicolinate <=> 2,3,4,5-Tetrahydrodipicolinate. 2,3,4,5-Tetrahydrodipicolinate + NAD+ + H2O <=> (2S,4S)-4-Hydroxy-2,3,4,5-tetrahydrodipicolinate + NADH + H+ (R04198, EC 1.17.1.8). Catalysed by 4-hydroxy-tetrahydrodipicolinate reductase: KTR9_2093, KTR9_4197. Alternatively: 2,3,4,5-Tetrahydrodipicolinate + NADP+ + H2O <=> (2S,4S)-4-Hydroxy-2,3,4,5-tetrahydrodipicolinate + NADPH + H+ (R04199, EC 1.17.1.8). Catalysed by 4-hydroxy-tetrahydrodipicolinate reductase: KTR9_2093, KTR9_4197.
5. 2,3,4,5-Tetrahydrodipicolinate <=> LL-2,6-Diaminoheptanedioate. Reaction R07613. No gene is listed for this step.
6. LL-2,6-Diaminoheptanedioate <=> meso-2,6-Diaminoheptanedioate (R02735, EC 5.1.1.7). Catalysed by diaminopimelate epimerase: KTR9_2130.
7. meso-2,6-Diaminoheptanedioate <=> L-Lysine. meso-2,6-Diaminoheptanedioate <=> L-Lysine + CO2 (R00451, EC 4.1.1.20). Catalysed by diaminopimelate decarboxylase: KTR9_1847.

## Menaquinone biosynthesis, chorismate (+ polyprenyl-PP) => menaquinol (module M00116, partly present)
1. Chorismate <=> Isochorismate (R01717, EC 5.4.4.2). Catalysed by isochorismate synthase: KTR9_3954.
2. Isochorismate <=> 2-Succinyl-5-enolpyruvyl-6-hydroxy-3-cyclohexene-1-carboxylate. Isochorismate + 2-Oxoglutarate <=> 2-Succinyl-5-enolpyruvyl-6-hydroxy-3-cyclohexene-1-carboxylate + CO2 (R08165, EC 2.2.1.9). Catalysed by 2-succinyl-5-enolpyruvyl-6-hydroxy-3-cyclohexene-1-carboxylate synthase: KTR9_0959.
3. 2-Succinyl-5-enolpyruvyl-6-hydroxy-3-cyclohexene-1-carboxylate <=> (1R,6R)-6-Hydroxy-2-succinylcyclohexa-2,4-diene-1-carboxylate. Reaction R08166. No gene is listed for this step.
4. (1R,6R)-6-Hydroxy-2-succinylcyclohexa-2,4-diene-1-carboxylate <=> 2-Succinylbenzoate. 2-Succinylbenzoate + H2O <=> (1R,6R)-6-Hydroxy-2-succinylcyclohexa-2,4-diene-1-carboxylate (R04031, EC 4.2.1.113). Catalysed by o-succinylbenzoate synthase: KTR9_3750.
5. 2-Succinylbenzoate <=> 2-Succinylbenzoyl-CoA. Reaction R04030. No gene is listed for this step.
6. 2-Succinylbenzoyl-CoA <=> 1,4-Dihydroxy-2-naphthoyl-CoA. 2-Succinylbenzoyl-CoA <=> 1,4-Dihydroxy-2-naphthoyl-CoA + H2O (R07263, EC 4.1.3.36). Catalysed by naphthoate synthase: KTR9_0948.
7. 1,4-Dihydroxy-2-naphthoyl-CoA <=> 1,4-Dihydroxy-2-naphthoate. 1,4-Dihydroxy-2-naphthoyl-CoA + H2O <=> 1,4-Dihydroxy-2-naphthoate + CoA (R07262, EC 3.1.2.28). Catalysed by 1,4-dihydroxy-2-naphthoyl-CoA hydrolase: KTR9_2635.
8. 1,4-Dihydroxy-2-naphthoate + all-trans-Polyprenyl diphosphate <=> Demethylmenaquinol. all-trans-Polyprenyl diphosphate + 1,4-Dihydroxy-2-naphthoate <=> Demethylmenaquinol + Diphosphate + CO2 (R10757, EC 2.5.1.74). Catalysed by 1,4-dihydroxy-2-naphthoate polyprenyltransferase: KTR9_0939.
9. Demethylmenaquinol <=> Menaquinol. Demethylmenaquinol + S-Adenosyl-L-methionine <=> Menaquinol + S-Adenosyl-L-homocysteine (R09736, EC 2.1.1.163). Catalysed by demethylmenaquinone methyltransferase / 2-methoxy-6-polyprenyl-1,4-benzoquinol methylase: KTR9_0963.

## Shikimate pathway, phosphoenolpyruvate + erythrose-4P => chorismate (module M00022, partly present)
1. Phosphoenolpyruvate + D-Erythrose 4-phosphate <=> 2-Dehydro-3-deoxy-D-arabino-heptonate 7-phosphate. Phosphoenolpyruvate + D-Erythrose 4-phosphate + H2O <=> 2-Dehydro-3-deoxy-D-arabino-heptonate 7-phosphate + Orthophosphate (R01826, EC 2.5.1.54). Catalysed by 3-deoxy-7-phosphoheptulonate synthase: KTR9_1613, KTR9_3028.
2. 2-Dehydro-3-deoxy-D-arabino-heptonate 7-phosphate <=> 3-Dehydroquinate. 2-Dehydro-3-deoxy-D-arabino-heptonate 7-phosphate <=> 3-Dehydroquinate + Orthophosphate (R03083, EC 4.2.3.4). Catalysed by 3-dehydroquinate synthase: KTR9_2247.
3. 3-Dehydroquinate <=> 3-Dehydroshikimate. 3-Dehydroquinate <=> 3-Dehydroshikimate + H2O (R03084, EC 4.2.1.10). Catalysed by 3-dehydroquinate dehydratase II: KTR9_0234.
4. 3-Dehydroshikimate <=> Shikimate. Reaction R02413. No gene is listed for this step.
5. Shikimate <=> Shikimate 3-phosphate. ATP + Shikimate <=> ADP + Shikimate 3-phosphate (R02412, EC 2.7.1.71). Catalysed by shikimate kinase: KTR9_2246.
6. Shikimate 3-phosphate <=> 5-O-(1-Carboxyvinyl)-3-phosphoshikimate. Phosphoenolpyruvate + Shikimate 3-phosphate <=> Orthophosphate + 5-O-(1-Carboxyvinyl)-3-phosphoshikimate (R03460, EC 2.5.1.19). Catalysed by 3-phosphoshikimate 1-carboxyvinyltransferase: KTR9_3598.
7. 5-O-(1-Carboxyvinyl)-3-phosphoshikimate <=> Chorismate. 5-O-(1-Carboxyvinyl)-3-phosphoshikimate <=> Chorismate + Orthophosphate (R01714, EC 4.2.3.5). Catalysed by chorismate synthase: KTR9_2245.

## Tryptophan biosynthesis, chorismate => tryptophan (module M00023, partly present)
1. Chorismate <=> Anthranilate. Chorismate + Ammonia <=> Anthranilate + Pyruvate + H2O (R00985, EC 4.1.3.27). Catalysed by anthranilate synthase component I: KTR9_2945. Alternatively: Chorismate + L-Glutamine <=> Anthranilate + Pyruvate + L-Glutamate (R00986, EC 4.1.3.27). Catalysed by anthranilate synthase component I: KTR9_2945.
2. Anthranilate <=> N-(5-Phospho-D-ribosyl)anthranilate. N-(5-Phospho-D-ribosyl)anthranilate + Diphosphate <=> Anthranilate + 5-Phospho-alpha-D-ribose 1-diphosphate (R01073, EC 2.4.2.18). Catalysed by anthranilate phosphoribosyltransferase: KTR9_3043.
3. N-(5-Phospho-D-ribosyl)anthranilate <=> 1-(2-Carboxyphenylamino)-1-deoxy-D-ribulose 5-phosphate (R03509, EC 5.3.1.24). Catalysed by phosphoribosyl isomerase A: KTR9_2950.
4. 1-(2-Carboxyphenylamino)-1-deoxy-D-ribulose 5-phosphate <=> Indoleglycerol phosphate. 1-(2-Carboxyphenylamino)-1-deoxy-D-ribulose 5-phosphate <=> Indoleglycerol phosphate + CO2 + H2O (R03508, EC 4.1.1.48). Catalysed by indole-3-glycerol phosphate synthase: KTR9_2943.
5. Indoleglycerol phosphate <=> L-Tryptophan. L-Serine + Indoleglycerol phosphate <=> L-Tryptophan + D-Glyceraldehyde 3-phosphate + H2O (R02722, EC 4.2.1.20). Catalysed by tryptophan synthase alpha chain: KTR9_2941; tryptophan synthase beta chain: KTR9_2942; tryptophan synthase beta chain: KTR9_4634.

## Trehalose biosynthesis, D-glucose-1P => trehalose (module M00565, partly present)
1. D-Glucose 1-phosphate <=> ADP-glucose. ATP + D-Glucose 1-phosphate <=> Diphosphate + ADP-glucose (R00948, EC 2.7.7.27). Catalysed by glucose-1-phosphate adenylyltransferase: KTR9_2404, KTR9_3345.
2. ADP-glucose <=> Amylose. Reaction R02421. No gene is listed for this step.
3. Amylose <=> Starch (R02110, EC 2.4.1.18). Catalysed by 1,4-alpha-glucan branching enzyme: KTR9_1889; 1,4-alpha-glucan branching enzyme: KTR9_3300.
4. Starch <=> Maltodextrin. Starch + n H2O <=> (n+1) Maltodextrin (R11261, EC 3.2.1.68). Catalysed by isoamylase: KTR9_2971.
5. Maltodextrin <=> 1-alpha-D-[(1->4)-alpha-D-Glucosyl](n-1)-alpha-D-glucopyranoside (R01824, EC 5.4.99.15). Catalysed by (1->4)-alpha-D-glucan 1-alpha-D-glucosylmutase: KTR9_2972.
6. 1-alpha-D-[(1->4)-alpha-D-Glucosyl](n-1)-alpha-D-glucopyranoside <=> alpha,alpha-Trehalose. 1-alpha-D-[(1->4)-alpha-D-Glucosyl](n-1)-alpha-D-glucopyranoside + H2O <=> alpha,alpha-Trehalose + Maltodextrin (R11256, EC 3.2.1.141). Catalysed by maltooligosyltrehalose trehalohydrolase: KTR9_2983.

## Ornithine-ammonia cycle (module M00978, partly present)
1. Ammonia <=> L-Glutamine. ATP + L-Glutamate + Ammonia <=> ADP + Orthophosphate + L-Glutamine (R00253, EC 6.3.1.2). Catalysed by glutamine synthetase: KTR9_1224, KTR9_3071, KTR9_3076, KTR9_4675.
2. L-Glutamine <=> Carbamoyl phosphate. 2 ATP + L-Glutamine + HCO3- + H2O <=> 2 ADP + Orthophosphate + L-Glutamate + Carbamoyl phosphate (R00575, EC 6.3.5.5). Catalysed by carbamoyl-phosphate synthase large subunit: KTR9_2257; carbamoyl-phosphate synthase small subunit: KTR9_2256.
3. Carbamoyl phosphate <=> L-Citrulline. Carbamoyl phosphate + L-Ornithine <=> Orthophosphate + L-Citrulline (R01398, EC 2.1.3.3). Catalysed by ornithine carbamoyltransferase: KTR9_2713.
4. L-Citrulline <=> N-(L-Arginino)succinate. ATP + L-Citrulline + L-Aspartate <=> AMP + Diphosphate + N-(L-Arginino)succinate (R01954, EC 6.3.4.5). Catalysed by argininosuccinate synthase: KTR9_2711.
5. N-(L-Arginino)succinate <=> L-Arginine. N-(L-Arginino)succinate <=> Fumarate + L-Arginine (R01086, EC 4.3.2.1). Catalysed by argininosuccinate lyase: KTR9_2710.
6. L-Arginine <=> CO2 + Ammonia. Reaction R13308. No gene is listed for this step.

## Pantothenate biosynthesis, valine/L-aspartate => pantothenate (module M00119, partly present)
1. L-Valine <=> 3-Methyl-2-oxobutanoic acid. Reaction R01214 (KTR9_3062), as in step 5 of module M00019.
2. 3-Methyl-2-oxobutanoic acid <=> 2-Dehydropantoate. 5,10-Methylenetetrahydrofolate + 3-Methyl-2-oxobutanoic acid + H2O <=> Tetrahydrofolate + 2-Dehydropantoate (R01226, EC 2.1.2.11). Catalysed by 3-methyl-2-oxobutanoate hydroxymethyltransferase: KTR9_3077.
3. 2-Dehydropantoate <=> (R)-Pantoate. Reaction R02472. No gene is listed for this step.
4. New starting compound: L-Aspartate <=> beta-Alanine. L-Aspartate <=> beta-Alanine + CO2 (R00489, EC 4.1.1.11, 4.1.1.15). Catalysed by aspartate 1-decarboxylase: KTR9_3934; glutamate decarboxylase: KTR9_0340.
5. (R)-Pantoate + beta-Alanine <=> Pantothenate. ATP + (R)-Pantoate + beta-Alanine <=> AMP + Diphosphate + Pantothenate (R02473, EC 6.3.2.1). Catalysed by pantoate--beta-alanine ligase: KTR9_3935.

## Phenylalanine biosynthesis, chorismate => phenylpyruvate => phenylalanine (module M00024, partly present)
1. Chorismate <=> Prephenate (R01715, EC 5.4.99.5). Catalysed by chorismate mutase: KTR9_1242, KTR9_1946.
2. Prephenate <=> Phenylpyruvate. Prephenate <=> Phenylpyruvate + H2O + CO2 (R01373, EC 4.2.1.51). Catalysed by prephenate dehydratase: KTR9_0158.
3. Phenylpyruvate <=> L-Phenylalanine. L-Phenylalanine + 2-Oxoglutarate <=> Phenylpyruvate + L-Glutamate (R00694, EC 2.6.1.9). Catalysed by histidinol-phosphate aminotransferase: KTR9_0291, KTR9_2312, KTR9_2954, KTR9_3084.
